Cardiolipin Biosynthesis CL(14:0/14:0/20:3(8Z,11Z,14Z)/20:3(8Z,11Z,14Z)) (SMP0082784, PW083802)

Organism: Caenorhabditis elegans
Category: Metabolic

Summary:
Cardiolipin (CL) is an important component of the inner mitochondrial membrane where it constitutes about 20% of the total lipid composition. It is essential for the optimal function of numerous enzymes that are involved in mitochondrial energy metabolism (Wikipedia). Cardiolipin biosynthesis occurs mainly in the mitochondria, but there also exists an alternative synthesis route for CDP-diacylglycerol that takes place in the endoplasmic reticulum. This second route may supplement this pathway. All membrane-localized enzymes are coloured dark green in the image. First, dihydroxyacetone phosphate (or glycerone phosphate) from glycolysis is used by the cytosolic enzyme glycerol-3-phosphate dehydrogenase [NAD(+)] to synthesize sn-glycerol 3-phosphate. Second, the mitochondrial outer membrane enzyme glycerol-3-phosphate acyltransferase esterifies an acyl-group to the sn-1 position of sn-glycerol 3-phosphate to form 1-acyl-sn-glycerol 3-phosphate (lysophosphatidic acid or LPA). Third, the enzyme 1-acyl-sn-glycerol-3-phosphate acyltransferase converts LPA into phosphatidic acid (PA or 1,2-diacyl-sn-glycerol 3-phosphate) by esterifying an acyl-group to the sn-2 position of the glycerol backbone. PA is then transferred to the inner mitochondrial membrane to continue cardiolipin synthesis. Fourth, magnesium-dependent phosphatidate cytidylyltransferase catalyzes the conversion of PA into CDP-diacylglycerol. Fifth, CDP-diacylglycerol--glycerol-3-phosphate 3-phosphatidyltransferase synthesizes phosphatidylglycerophosphate (PGP). Sixth, phosphatidylglycerophosphatase and protein-tyrosine phosphatase dephosphorylates PGP to form phosphatidylglycerol (PG). Last, cardiolipin synthase catalyzes the synthesis of cardiolipin by transferring a phosphatidyl group from a second CDP-diacylglycerol to PG.

Steps:
1. NADH + Dihydroxyacetone phosphate + Hydrogen Ion => NAD + Glycerol 3-phosphate; enzyme: Glycerol-3-phosphate dehydrogenase [NAD(+)], cytoplasmic (gpdh-2)
2. Tetradecanoyl-CoA + Glycerol 3-phosphate => Coenzyme A + LPA(14:0/0:0); enzyme: Probable glycerol-3-phosphate acyltransferase, mitochondrial (acl-6)
3. LPA(14:0/0:0) + Tetradecanoyl-CoA => Coenzyme A + PA(14:0/14:0); enzyme: Putative 1-acyl-sn-glycerol-3-phosphate acyltransferase acl-1 (acl-1)
4. Transport: PA(14:0/14:0) [Mitochondrial Outer Membrane] => PA(14:0/14:0) [Mitochondrial Inner Membrane]
5. PA(14:0/14:0) + Cytidine triphosphate => CDP-DG(14:0/14:0) + Pyrophosphate; enzyme: Phosphatidate cytidylyltransferase (cdgs-1); EC 2.7.7.41
6. CDP-DG(14:0/14:0) + Glycerol 3-phosphate => Cytidine monophosphate + PGP(14:0/14:0); enzyme: CDP-diacylglycerol--glycerol-3-phosphate 3-phosphatidyltransferase (pgs-1); EC 2.7.8.5
7. Water + PGP(14:0/14:0) => PG(14:0/14:0) + Phosphate; enzyme: Uncharacterized protein (F13D11.3)
8. PG(14:0/14:0) + CDP-DG(20:3(8Z,11Z,14Z)/20:3(8Z,11Z,14Z)) => Cytidine monophosphate + CL(14:0/14:0/20:3(8Z,11Z,14Z)/20:3(8Z,11Z,14Z)); enzyme: Probable cardiolipin synthase (CMP-forming) (crls-1)

Linked pathways:
Glycolysis via Dihydroxyacetone phosphate

Proteins:
Probable glycerol-3-phosphate dehydrogenase 2 (gpdh-2, P34517); Probable cardiolipin synthase (CMP-forming) (crls-1, O01916); Uncharacterized protein (F13D11.3, Q19388); CDP-diacylglycerol--glycerol-3-phosphate 3-phosphatidyltransferase (pgs-1, Q9BL79); Phosphatidate cytidylyltransferase (cdgs-1, P53439); Putative 1-acyl-sn-glycerol-3-phosphate acyltransferase acl-1 (acl-1, Q93841); Probable glycerol-3-phosphate acyltransferase, mitochondrial (acl-6, Q22949)

Metabolites:
CDP-DG(14:0/14:0); CDP-DG(20:3(8Z,11Z,14Z)/20:3(8Z,11Z,14Z)); CL(14:0/14:0/20:3(8Z,11Z,14Z)/20:3(8Z,11Z,14Z)); Coenzyme A; Cytidine monophosphate; Cytidine triphosphate; Dihydroxyacetone phosphate; Glycerol 3-phosphate; Hydrogen Ion; LPA(14:0/0:0); NAD; NADH; PA(14:0/14:0); PG(14:0/14:0); PGP(14:0/14:0); Phosphate; Pyrophosphate; Tetradecanoyl-CoA; Water